One subsystem of Path2Models BMID000000141890, a genome-scale metabolic model of Bacillus pseudofirmus (strain OF4): 3 reactions and 4 genes.
The model assigns no subsystems; reactions are grouped by the KEGG pathway of their KEGG reaction, so a group may be only a fragment of its pathway. Arrows are two-way because the pipeline did not curate directions.

- H(+) + H2O + 2-phenylacetamide <=> H(+) + NH4(+) + phenylacetate in the intracellular. 2-phenylacetamide amidohydrolase (EC 3.5.1.4), encoded by BpOF4_10395. KEGG R02540.
- H2O + acrylamide <=> acrylate + NH4(+) in the intracellular. R05551 (EC 3.5.1.4, 3.5.1.49), encoded by BpOF4_10395 or MetaCyc_GJI9_3718_MONOMER or MetaCyc_GJI9_529_MONOMER. KEGG R05551.
- (S)-lactate + acetyl-CoA(4-) <=> lactoyl-CoA(4-) + acetate in the intracellular. R05508 (EC 2.8.3.1), encoded by BpOF4_16095. KEGG R05508.

Genes: BpOF4_10395, BpOF4_16095, MetaCyc_GJI9_3718_MONOMER, MetaCyc_GJI9_529_MONOMER

Subsystem: Styrene degradation